Path2Models BMID000000140917: Butirosin and neomycin biosynthesis
Organism: Thermococcus onnurineus (strain NA1)
1 reaction and 3 genes.
The model assigns no subsystems; reactions are grouped by the KEGG pathway of their KEGG reaction, so a group may be only a fragment of its pathway. Arrows are two-way because the pipeline did not curate directions.

1. FMNH2:NADP+ oxidoreductase (MNXR55424_i), EC 1.5.1.-, 1.5.1.29, 1.5.1.38, 1.5.1.39
   2 H(+) + flavin mononucleotide + NADPH <=> FMNH2 + NADP(+)  (intracellular)
   Genes: MetaCyc_GC7X_1039_MONOMER or MetaCyc_GC7X_1160_MONOMER or MetaCyc_GC7X_1647_MONOMER